One subsystem of PR_RA_Cellulose (itsamit/BovineGut), a genome-scale metabolic model of an organism or community that the file does not name: 3 reactions and 5 genes.
The model file names no subsystems; reactions are grouped by the subsystem or pathway that their identifiers have in BiGG, VMH, KEGG or MetaCyc, so a group may be only a fragment of its pathway.

reaction | equation | compartment | EC | gene rule | PMID
(S)-3-Hydroxybutanoyl-CoA:NAD+ oxidoreductase | (S)-3-Hydroxybutyryl-CoA + NAD <-> Acetoacetyl-CoA + NADH + H+ | c0ra | 1.1.1.211, 1.1.1.35 | (unknown gene and (fig|6666666.1104744.peg.2092)) or fig|6666666.1104744.peg.2092 | -
primary_alcohol:NAD+ oxidoreductase | 1-Alcohol + NAD <-> RCHO + NADH + H+ | c0ra | 1.1.1.1, 1.1.1.71 | fig|6666666.1104744.peg.3680 or fig|6666666.1104744.peg.3371 or fig|6666666.1104744.peg.3437 | -
(S)-3-Hydroxybutanoyl-CoA hydro-lyase | (S)-3-Hydroxybutyryl-CoA <-> Crotonyl-CoA + H2O | c0ra | 4.2.1.-, 4.2.1.17, 4.2.1.55 | fig|6666666.1104744.peg.2088 | -

Genes: fig|6666666.1104744.peg.2092, fig|6666666.1104744.peg.3680, fig|6666666.1104744.peg.3371, fig|6666666.1104744.peg.3437, fig|6666666.1104744.peg.2088

Subsystem: Fatty Acid Degradation